One subsystem of 1120926.3 (emmamglass/ProbioticsAndWomensHealth), a genome-scale metabolic model of Acinetobacter gerneri DSM 14967 = CIP 107464 = MTCC 9824: 15 reactions and 24 genes.
The model file names no subsystems; reactions are grouped by the subsystem or pathway that their identifiers have in BiGG, VMH, KEGG or MetaCyc, so a group may be only a fragment of its pathway.
Gene identifiers with a prefix, such as asm:MOUSESFB_0428, appear to be sequence matches in KEGG and can belong to other species.

1. (R)-S-Lactoylglutathione methylglyoxal-lyase (isomerizing), EC 4.4.1.5
   (R)-S-Lactoylglutathione ⇌ GSH + 2-Oxopropanal  (cytosol)
   Genes: asm:MOUSESFB_0428 or ajo:RZ95_10500 or xbo:XBJ1_2174

2. Glyoxalase Ii, EC 3.1.2.6
   H2O + (R)-S-Lactoylglutathione ⇌ D-Lactate + GSH + H+  (cytosol)
   Genes: abad:ABD1_03540 or phx:KGNDJEFE_00345 or awu:BEN71_12450 or fgg:FSB75_13595

3. D-Lactate Dehydrogenase, EC 1.1.1.28
   NAD + D-Lactate ⇌ NADH + Pyruvate + H+  (cytosol)
   Genes: agu:AS4_30600

4. L-Lactate Dehydrogenase (Ferricytochrome), EC 1.1.2.3
   L-Lactate + 2 Cytochrome c3+ ⇌ Pyruvate + 2 H+ + 2 Cytochrome c2+  (cytosol)
   Genes: awu:BEN71_09110 or spiu:SPICUR_03650 or awu:BEN71_06260

5. ATP:pyruvate, water phosphotransferase, EC 2.7.9.2
   H2O + ATP + Pyruvate → Phosphate + AMP + Phosphoenolpyruvate + 3 H+  (cytosol)
   Genes: bsu:BSU35190 or achi:CDG60_07335

6. Phosphoenolpyruvate Carboxylase, EC 4.1.1.31
   H2O + CO2 + Phosphoenolpyruvate ⇌ Oxaloacetate + Phosphate + H+  (cytosol)
   Genes: agu:AS4_00450

7. Malate Dehydrogenase (Oxaloacetate Decarboxylating) (Nadp+), EC 1.1.1.40
   NADP + L-Malate ⇌ NADPH + CO2 + Pyruvate  (cytosol)
   Genes: awu:BEN71_06120

8. 'malic' enzyme, EC 1.1.1.38, 1.1.1.39
   NAD + L-Malate ⇌ NADH + CO2 + Pyruvate  (cytosol)
   Genes: acv:AMD27_00555 or cyi:CBM981_0512

9. Pyruvate:Ubiquinone Oxidoreductase, EC 1.2.5.1
   Ferricytochrome b1 + H2O + Pyruvate ⇌ Ferrocytochrome b1 + CO2 + Acetate + 2 H+  (cytosol)
   Genes: aci:ACIAD3381

10. ATP:acetate adenylyltransferase, EC 6.2.1.1
   ATP + Acetate → Acetyl adenylate + PPi  (cytosol)
   Genes: acv:AMD27_15195 or abz:ABZJ_00133

11. Acetyl Adenylate:Coa Acetyltransferase, EC 6.2.1.1
   CoA + Acetyl adenylate ⇌ AMP + Acetyl-CoA + H+  (cytosol)
   Genes: acv:AMD27_15195 or abz:ABZJ_00133

12. Malate Synthase, EC 2.3.3.9, 4.1.3.2
   Glyoxalate + H2O + Acetyl-CoA → CoA + H+ + L-Malate  (cytosol)
   Genes: aber:BSR55_12195

13. Acetyl-CoA hydrolase, EC 3.1.2.1
   H2O + Acetyl-CoA → CoA + Acetate + H+  (cytosol)
   Genes: aex:Astex_0115

14. (R)-Lactate Hydro-Lyase, EC 4.2.1.130
   H2O + 2-Oxopropanal → H+ + D-Lactate  (cytosol)
   Genes: amyc:CU254_23335

15. Acylphosphatase, EC 3.6.1.7
   H2O + Acetylphosphate → Phosphate + Acetate + H+  (cytosol)
   Genes: achi:CDG60_10655

Genes: asm:MOUSESFB_0428, ajo:RZ95_10500, xbo:XBJ1_2174, acv:AMD27_15195, abz:ABZJ_00133, abad:ABD1_03540, phx:KGNDJEFE_00345, awu:BEN71_12450, fgg:FSB75_13595, agu:AS4_00450, awu:BEN71_09110, spiu:SPICUR_03650, awu:BEN71_06260, aber:BSR55_12195, bsu:BSU35190, achi:CDG60_07335, awu:BEN71_06120, acv:AMD27_00555, cyi:CBM981_0512, aci:ACIAD3381, aex:Astex_0115, achi:CDG60_10655, agu:AS4_30600, amyc:CU254_23335

Subsystem: Pyruvate metabolism